904144.3 (emmamglass/bacterialvaginosis_interactions): Nicotinate and nicotinamide metabolism
Organism: Gardnerella greenwoodii 101
10 reactions and 10 genes.
The model file names no subsystems; reactions are grouped by the subsystem or pathway that their identifiers have in BiGG, VMH, KEGG or MetaCyc, so a group may be only a fragment of its pathway.
Identifiers like gva:HMPREF0424_0680 are KEGG genes, often of other species, which seem to stand in for this genome's matching genes.

- ATP + NAD ⇌ NADP + ADP + H+ in the cytosol. Rxnbwi-19.X (EC 2.7.1.23), encoded by gva:HMPREF0424_0680.
- Nicotinamide ribonucleotide + H2O ⇌ Phosphate + N-Ribosylnicotinamide in the cytosol. Nicotinamide ribonucleotide phosphohydrolase (EC 3.1.3.5), encoded by bana:BARAN1_0251.
- N-Ribosylnicotinamide + H2O → Nicotinamide + beta-D-Ribofuranose + H+ in the cytosol. N-ribosylnicotinamide ribohydrolase (EC 3.2.2.-, 3.2.2.1), encoded by gva:HMPREF0424_0577 or gvg:HMPREF0421_21146.
- H2O + Nicotinamide ⇌ NH3 + Niacin in the cytosol. Nicotinamidase (EC 3.5.1.19, 3.5.1.4), encoded by tep:TepRe1_1603.
- Nicotinate ribonucleotide + PPi ⇌ PRPP + Niacin in the cytosol. Nicotinate Phosphoribosyltransferase (EC 2.4.2.11), encoded by aaxa:NCTC10138_01451 or gva:HMPREF0424_0330.
- ATP + Nicotinamide ribonucleotide ⇌ NAD + PPi in the cytosol. Atp:Nicotinamide-Nucleotide Adenylyltransferase, Nucleus (EC 2.7.7.1, 2.7.7.18), encoded by gva:HMPREF0424_1016.
- H2O + Nicotinamide ribonucleotide ⇌ NH3 + Nicotinate ribonucleotide in the cytosol. Nicotinamide-D-ribonucleotide amidohydrolase (EC 3.5.1.42), encoded by gva:HMPREF0424_1022.
- H2O + Nicotinate ribonucleotide → Nicotinate D-ribonucleoside + Phosphate in the cytosol. Nicotinate D-ribonucleotide phosphohydrolase (EC 3.1.3.5), encoded by bana:BARAN1_0251.
- ATP + Nicotinate ribonucleotide → Deamido-NAD + PPi in the cytosol. Atp:Nicotinamide-Nucleotide Adenylyltransferase, Nucleus (EC 2.7.7.1, 2.7.7.18), encoded by gva:HMPREF0424_1016.
- H2O + ATP + L-Glutamine + Deamido-NAD → NAD + PPi + AMP + L-Glutamate + 2 H+ in the cytosol. Nad(+) Synthase (Glutamine-Hydrolysing) (EC 6.3.5.1), encoded by gva:HMPREF0424_0887.

Genes: aaxa:NCTC10138_01451, gva:HMPREF0424_0330, gva:HMPREF0424_0577, gvg:HMPREF0421_21146, gva:HMPREF0424_0680, bana:BARAN1_0251, gva:HMPREF0424_1016, gva:HMPREF0424_1022, tep:TepRe1_1603, gva:HMPREF0424_0887